One subsystem of Path2Models BMID000000141444, a genome-scale metabolic model of Bacteroides fragilis (strain ATCC 25285 / NCTC 9343): 6 reactions and 7 genes.
The model assigns no subsystems; reactions are grouped by the KEGG pathway of their KEGG reaction, so a group may be only a fragment of its pathway. Arrows are two-way because the pipeline did not curate directions.

1. 6-phospho-D-gluconate:NADP+ 2-oxidoreductase (decarboxylating), EC 1.1.1.-, 1.1.1.44
   CO(2) + D-ribulose 5-phosphate(2-) + NADPH <-> 6-phosphonatooxy-D-gluconate + NADP(+)  (intracellular)
   Genes: BF1919

2. D-glucose-6-phosphate:NADP+ 1-oxidoreductase, EC 1.1.1.49
   H(+) + 6-O-phosphono-D-glucono-1,5-lactone + NADPH <-> NADP(+) + beta-D-glucose 6-phosphate(2-)  (intracellular)
   Genes: BF1920

3. Isocitrate:NADP+ oxidoreductase (decarboxylating), EC 1.1.1.42
   CO(2) + 2-oxoglutarate + NADPH <-> NADP(+) + isocitrate(3-)  (intracellular)
   Genes: BF3542

4. R04951, EC 3.4.11.1, 3.4.11.2, 3.4.11.23, 3.4.13.-
   H2O + R-S-Cysteinylglycine <-> S-alkyl-L-cysteine + glycine  (intracellular)
   Genes: BF0600 or BF0708 or BF3079

5. L-cysteinylglycine dipeptidase, EC 3.4.11.1, 3.4.11.2, 3.4.11.23, 3.4.13.-, 3.4.13.18, 3.4.13.3
   H2O + L-cysteinylglycine <-> glycine + L-cysteine zwitterion  (intracellular)
   Genes: BF0600 or BF0708 or BF3079

6. glutathione:hydrogen-peroxide oxidoreductase, EC 1.11.1.9
   hydrogen peroxide + 2 glutathione <-> glutathione disulfide(2-) + 2 H2O  (intracellular)
   Genes: BF3656

Genes: BF1919, BF1920, BF0600, BF0708, BF3079, BF3656, BF3542

Subsystem: Glutathione metabolism